AOryzifermentans (Anna-cell/mimeco): thiazole component of thiamine diphosphate biosynthesis I
Organism: an organism or community that the file does not name
5 reactions and 7 genes.

- H+ + Pyruvate + Glyceraldehyde3-phosphate => CO2 + 1-deoxy-D-xylulose5-phosphate in the cytosol. 1-Deoxy-D-xylulose-5-phosphate pyruvate-lyase (carboxylating) (EC 2.2.1.7, 4.1.3.37), encoded by WP_089178571.1 or WP_089179133.1. KEGG R05636; MetaNetX MNXR97831.
- 1-deoxy-D-xylulose5-phosphate + C-terminal Gly-NH-CH(2)-C(O)SH residue + Iminoglycine => 2 H2O + C-terminal Gly-Gly residue + (2R,5Z)-4-methyl-5-[2-(phosphonatooxy)ethylidene]-2,5-dihydro-1,3-thiazole-2-carboxylate in the cytosol. thiazole synthase (EC 2.8.1.10), encoded by WP_063353938.1.
- ATP + C-terminal Gly-Gly residue => PPi + Adenylated-ThiS-Proteins in the cytosol. ATP:[ThiS] adenylyltransferase (EC 2.7.7.73), encoded by WP_006117135.1.
- 2 Reducedferredoxin + a ThiI persulfide + Adenylated-ThiS-Proteins => AMP + 2 Oxidizedferredoxin + a [ThiI sulfur-carrier protein]-L-cysteine + C-terminal Gly-NH-CH(2)-C(O)SH residue in the cytosol. RXN-9788 (EC 2.8.1.7), encoded by WP_089179233.1 or WP_089179421.1 or WP_089179798.1.
- L-Cysteine + a [ThiI sulfur-carrier protein]-L-cysteine => L-Alanine + a ThiI persulfide in the cytosol. RXN-9787 (EC 2.8.1.7), encoded by WP_089179233.1 or WP_089179421.1 or WP_089179798.1.